Organism: Caenorhabditis elegans
Category: Metabolic

Description
A triglyceride (TG, triacylglycerol, TAG, or triacylglyceride) is an ester derived from glycerol and three fatty acids. Triglycerides are the main constituents of body fat in humans and other animals, as well as vegetable fat (Wikipedia). De novo biosynthesis of triglycerides is also known as the phosphatidic acid pathway. All membrane-localized enzymes are coloured dark green in the image. First, dihydroxyacetone phosphate (or glycerone phosphate) from glycolysis is used by the cytoplasmic enzyme glycerol-3-phosphate dehydrogenase [NAD(+)] to synthesize sn-glycerol 3-phosphate. Second, the mitochondrial outer membrane enzyme glycerol-3-phosphate acyltransferase esterifies an acyl-group to the sn-1 position of sn-glycerol 3-phosphate to form 1-acyl-sn-glycerol 3-phosphate (lysophosphatidic acid or LPA). The next three steps are localized to the endoplasmic reticulum membrane. The enzyme 1-acyl-sn-glycerol-3-phosphate acyltransferase converts LPA into phosphatidic acid (1,2-diacyl-sn-glycerol 3-phosphate) by esterifying an acyl-group to the sn-2 position of the glycerol backbone. Next, phosphatidate phosphatase catalyzes the conversion of phosphatidic acid into diacylglycerol. Last, the enzyme diacylglycerol O-acyltransferase synthesizes triacylglycerol from diacylglycerol and a fatty acyl-CoA.

Reactions
1. NADH + Dihydroxyacetone phosphate + Hydrogen Ion => NAD + Glycerol 3-phosphate; enzyme: Glycerol-3-phosphate dehydrogenase [NAD(+)], cytoplasmic (gpdh-2)
2. Stearoyl-CoA + Glycerol 3-phosphate => Coenzyme A + LPA(18:0/0:0); enzyme: Probable glycerol-3-phosphate acyltransferase, mitochondrial (acl-6)
3. Transport: LPA(18:0/0:0) [Mitochondrial Outer Membrane] => LPA(18:0/0:0) [Endoplasmic Reticulum Membrane]
4. Eicosanoyl-CoA + LPA(18:0/0:0) => Coenzyme A + PA(18:0/20:0); enzyme: Putative 1-acyl-sn-glycerol-3-phosphate acyltransferase acl-1 (acl-1)
5. PA(18:0/20:0) + Water => DG(18:0/20:0/0:0) + Phosphate; enzyme: LiPIN (Mammalian lipodystrophy associated) homolog (lpin-1)
6. Meadoyl-CoA + DG(18:0/20:0/0:0) => Coenzyme A + TG(18:0/20:0/20:3(5Z,8Z,11Z)); enzyme: O-acyltransferase (mboa-2)

Linked pathways
Glycolysis via Dihydroxyacetone phosphate

Proteins
Probable glycerol-3-phosphate dehydrogenase 2 (gpdh-2, P34517); O-acyltransferase (mboa-2, Q9NCE1); LiPIN (Mammalian lipodystrophy associated) homolog (lpin-1, Q9XXT5); Putative 1-acyl-sn-glycerol-3-phosphate acyltransferase acl-1 (acl-1, Q93841); Probable glycerol-3-phosphate acyltransferase, mitochondrial (acl-6, Q22949)

Metabolites
Coenzyme A; DG(18:0/20:0/0:0); Dihydroxyacetone phosphate; Eicosanoyl-CoA; Glycerol 3-phosphate; Hydrogen Ion; LPA(18:0/0:0); Meadoyl-CoA; NAD; NADH; PA(18:0/20:0); Phosphate; Stearoyl-CoA; TG(18:0/20:0/20:3(5Z,8Z,11Z)); Water

Pathway: De Novo Triacylglycerol Biosynthesis TG(18:0/20:0/20:3(5Z,8Z,11Z)) (SMP0086098, PW087117)